A KEGG organism pathway
Organism: Methanosarcina sp. WWM596 (Prokaryotes > Archaea > Methanobacteriota > Methanosarcina)
Derived from the reference map by orthology, which does not show that the pathway is active here.

Reaction sequence 1 (genes listed for only part of it)
1. CO2 + D-Ribulose 1,5-bisphosphate => 3-Phospho-D-glycerate. D-Ribulose 1,5-bisphosphate + CO2 + H2O <=> 2 3-Phospho-D-glycerate (R00024, EC 4.1.1.39). Catalysed by ribulose-bisphosphate carboxylase large chain: MSWHS_0082.
2. 3-Phospho-D-glycerate => 3-Phospho-D-glyceroyl phosphate. ATP + 3-Phospho-D-glycerate <=> ADP + 3-Phospho-D-glyceroyl phosphate (R01512, EC 2.7.2.3). Catalysed by phosphoglycerate kinase: MSWHS_2715.
3. 3-Phospho-D-glyceroyl phosphate => D-Glyceraldehyde 3-phosphate. D-Glyceraldehyde 3-phosphate + Orthophosphate + NAD+ <=> 3-Phospho-D-glyceroyl phosphate + NADH + H+ (R01061, EC 1.2.1.59). Catalysed by glyceraldehyde-3-phosphate dehydrogenase (NAD(P)+) (phosphorylating): MSWHS_1783. Alternatively: D-Glyceraldehyde 3-phosphate + Orthophosphate + NADP+ <=> 3-Phospho-D-glyceroyl phosphate + NADPH + H+ (R01063, EC 1.2.1.59). Catalysed by glyceraldehyde-3-phosphate dehydrogenase (NAD(P)+) (phosphorylating): MSWHS_1783.
4. D-Glyceraldehyde 3-phosphate <=> Glycerone phosphate (R01015, EC 5.3.1.1). Catalysed by triosephosphate isomerase (TIM): MSWHS_0038.
5. D-Glyceraldehyde 3-phosphate + Glycerone phosphate => D-Fructose 1,6-bisphosphate. Reaction R01068. No gene is listed for this step.
6. D-Fructose 1,6-bisphosphate => D-Fructose 6-phosphate. D-Fructose 1,6-bisphosphate + H2O <=> D-Fructose 6-phosphate + Orthophosphate (R00762, EC 3.1.3.11). Catalysed by fructose-1,6-bisphosphatase II: MSWHS_2841.
7. D-Fructose 6-phosphate + D-Glyceraldehyde 3-phosphate => D-Erythrose 4-phosphate + D-Xylulose 5-phosphate. Reaction R01067. No gene is listed for this step.
8. D-Erythrose 4-phosphate + Glycerone phosphate => Sedoheptulose 1,7-bisphosphate. Reaction R01829. No gene is listed for this step.
9. From the product of step 7: D-Erythrose 4-phosphate + D-Fructose 6-phosphate => Sedoheptulose 7-phosphate + D-Glyceraldehyde 3-phosphate. Reaction R08575. No gene is listed for this step.
10. From the product of step 8: Sedoheptulose 1,7-bisphosphate => Sedoheptulose 7-phosphate. Reaction R01845. No gene is listed for this step.
11. Sedoheptulose 7-phosphate + D-Glyceraldehyde 3-phosphate => D-Ribose 5-phosphate + D-Xylulose 5-phosphate. Reaction R01641. No gene is listed for this step.
12. D-Ribose 5-phosphate <=> D-Ribulose 5-phosphate (R01056, EC 5.3.1.6). Catalysed by ribose 5-phosphate isomerase A: MSWHS_3058.
13. From the product of step 11: D-Xylulose 5-phosphate => D-Ribulose 5-phosphate. Reaction R01529. No gene is listed for this step.
14. D-Ribulose 5-phosphate => D-Ribulose 1,5-bisphosphate. Reaction R01523. No gene is listed for this step.

Further reactions
  Oxaloacetate => (S)-Malate. (S)-Malate + NAD+ <=> Oxaloacetate + NADH + H+ (R00342, EC 1.1.1.37). Catalysed by malate dehydrogenase: MSWHS_2448.
  Pyruvate => Phosphoenolpyruvate. ATP + Pyruvate + Orthophosphate <=> AMP + Phosphoenolpyruvate + Diphosphate (R00206, EC 2.7.9.1). Catalysed by pyruvate, orthophosphate dikinase: MSWHS_2298.

This pathway is Carbon fixation in photosynthetic organisms - Methanosarcina sp. WWM596.
KEGG pathway meq00710
Class: Metabolism > Energy metabolism
